filtered-Reactions.tbl (DriesClose/Validation-PaRMMoSaHN): menaquinol-6 biosynthesis
Organism: an organism or community that the file does not name
3 reactions and 1 gene.

- S-Adenosyl-L-methionine + Demethylphylloquinone => H+ + S-Adenosyl-homocysteine + Vitamin K1 in the cytosol. rxn04674 (EC 2.1.1.163), encoded by MAHDIM_09405.
- S-Adenosyl-L-methionine + 2-Demethylmenaquinol 8 => H+ + S-Adenosyl-homocysteine + Menaquinol 8 in the cytosol. S-adenosylmethione:2-demthylmenaquinole methyltransferase (menaquinone 8) (EC 2.1.1.163), encoded by MAHDIM_09405.
- S-Adenosyl-L-methionine + 2-[(2E,6E,10E,14E,18E)-3,7,11,15,19,23-hexamethyltetracosa-2,6,10,14,18,22-hexaen-1-yl]naphthalene-1,4-diol => H+ + S-Adenosyl-homocysteine + Menaquinol6 in the cytosol. RXN-9220 (EC 2.1.1.163), encoded by MAHDIM_09405.